Phenylalanine, tyrosine and tryptophan biosynthesis in an organism or community that the file does not name
Subsystem of Escherichia_30 (cgj-tang/MAMBO_MCMC_run), a genome-scale metabolic model of an organism or community that the file does not name. It holds 18 reactions and 19 genes.
The model file names no subsystems; reactions are grouped by the subsystem or pathway that their identifiers have in BiGG, VMH, KEGG or MetaCyc, so a group may be only a fragment of its pathway.

1. Phosphoenolpyruvate:D-erythrose-4-phosphate (rxn01332_c0), EC 2.5.1.54, 4.1.2.15
   H2O + Phosphoenolpyruvate + D-Erythrose4-phosphate -> Phosphate + H+ + DAHP  (cytosol_0)
   Genes: unknown gene and ((kb|g.2944.peg.340) or (kb|g.2944.peg.4400) or (kb|g.2944.peg.1697)) and unknown gene

2. 2-Dehydro-3-deoxy-D-arabino-heptonate 7-phosphate phosphate-lyase (rxn02212_c0), EC 4.2.3.4
   DAHP -> Phosphate + H+ + 5-Dehydroquinate  (cytosol_0)
   Genes: kb|g.2944.peg.1421

3. 3-Dehydroquinate hydro-lyase (rxn02213_c0), EC 4.2.1.10
   5-Dehydroquinate -> H2O + 3-Dehydroshikimate  (cytosol_0)
   Genes: kb|g.2944.peg.267

4. Shikimate:NADP+ 5-oxidoreductase (rxn01740_c0), EC 1.1.1.25, 1.1.1.282
   NADP + Shikimate <-> NADPH + H+ + 3-Dehydroshikimate  (cytosol_0)
   Genes: (kb|g.2944.peg.63) or (kb|g.2944.peg.1075)

5. L-Aspartate:2-oxoglutarate aminotransferase (rxn01270_c0), EC 2.6.1.57, 2.6.1.78
   Oxaloacetate + Pretyrosine <-> L-Aspartate + Prephenate  (cytosol_0)
   Genes: kb|g.2944.peg.2461

6. Prephenate hydro-lyase (decarboxylating) (rxn01000_c0), EC 4.2.1.51, 4.2.1.91
   H+ + Prephenate -> H2O + CO2 + Phenylpyruvate  (cytosol_0)
   Genes: kb|g.2944.peg.4697

7. Prephenate:NADP+ oxidoreductase(decarboxylating) (rxn01269_c0), EC 1.3.1.13
   NADP + Prephenate -> NADPH + CO2 + p-hydroxyphenylpyruvate  (cytosol_0)
   Genes: kb|g.2944.peg.4624

8. Prephenate:NAD+ oxidoreductase(decarboxylating) (rxn01268_c0), EC 1.3.1.12
   NAD + Prephenate -> NADH + CO2 + p-hydroxyphenylpyruvate  (cytosol_0)
   Genes: kb|g.2944.peg.4624

9. ATP:shikimate 3-phosphotransferase (rxn01739_c0), EC 2.7.1.71
   ATP + Shikimate <-> ADP + 3-phosphoshikimate  (cytosol_0)
   Genes: (kb|g.2944.peg.1943) or (kb|g.2944.peg.936)

10. Phosphoenolpyruvate:3-phosphoshikimate (rxn02476_c0), EC 2.5.1.19
   Phosphoenolpyruvate + 3-phosphoshikimate <-> Phosphate + H+ + 5-O--1-Carboxyvinyl-3-phosphoshikimate  (cytosol_0)
   Genes: kb|g.2944.peg.2279

11. 5-O-(1-Carboxyvinyl)-3-phosphoshikimate phosphate-lyase (rxn01255_c0), EC 4.2.3.5
   5-O--1-Carboxyvinyl-3-phosphoshikimate -> Phosphate + H+ + Chorismate  (cytosol_0)
   Genes: kb|g.2944.peg.1212

12. Chorismate pyruvate-lyase (amino-accepting) (rxn00726_c0), EC 4.1.3.27
   NH3 + Chorismate -> H2O + Pyruvate + H+ + Anthranilate  (cytosol_0)
   Genes: (kb|g.2944.peg.1840) and (kb|g.2944.peg.1956)

13. N-(5-Phospho-D-ribosyl)anthranilate:pyrophosphate (rxn00791_c0), EC 2.4.2.18
   Anthranilate + PRPP -> PPi + N-5-phosphoribosyl-anthranilate  (cytosol_0)
   Genes: kb|g.2944.peg.1840

14. N-(5-Phospho-beta-D-ribosyl)anthranilate ketol-isomerase (rxn02508_c0), EC 5.3.1.24
   N-5-phosphoribosyl-anthranilate <-> 1-(2-carboxyphenylamino)-1-deoxyribulose 5-phosphate  (cytosol_0)
   Genes: kb|g.2944.peg.1184

15. 1-(2-Carboxyphenylamino)-1-deoxy-D-ribulose-5-phosphate (rxn02507_c0), EC 4.1.1.48
   H+ + 1-(2-carboxyphenylamino)-1-deoxyribulose 5-phosphate -> H2O + CO2 + Indoleglycerol phosphate  (cytosol_0)
   Genes: kb|g.2944.peg.1184

16. (1S,2R)-1-C-(indol-3-yl)glycerol 3-phosphate (rxn01682_c0), EC 4.1.2.8, 4.2.1.20
   Indoleglycerol phosphate <-> Glyceraldehyde3-phosphate + indol  (cytosol_0)
   Genes: (kb|g.2944.peg.1124) and (kb|g.2944.peg.1052)

17. L-Serine hydro-lyase (adding indoleglycerol-phosphate) (rxn00474_c0), EC 4.2.1.122, 4.2.1.20
   L-Serine + indol -> H2O + L-Tryptophan  (cytosol_0)
   Genes: (kb|g.2944.peg.1124) and (kb|g.2944.peg.1052)

18. Chorismate pyruvate-lyase (amino-accepting) (rxn00727_c0), EC 4.1.3.27
   L-Glutamine + Chorismate -> Pyruvate + L-Glutamate + H+ + Anthranilate  (cytosol_0)
   Genes: (kb|g.2944.peg.1840) and (kb|g.2944.peg.1956)